One subsystem of AGORA2 Escherichia coli KTE42, a genome-scale metabolic model of Escherichia coli KTE42, version 2.01: 16 reactions and 17 genes.

reaction | equation | compartment | EC | gene rule | PMID
ATP phosphoribosyltransferase | ATP + 5-Phospho-alpha-D-ribose 1-diphosphate -> Diphosphate + 1-(5-Phosphoribosyl)-ATP | cytosol | 2.4.2.17 | 1169359.3.2875_1.peg | -
phosphoribosyl-ATP pyrophosphatase | H2O + 1-(5-Phosphoribosyl)-ATP -> H+ + Diphosphate + 1-(5-Phosphoribosyl)-AMP | cytosol | 3.6.1.31 | 1169359.3.2882_5_4.peg | -
phosphoribosyl-AMP cyclohydrolase | H2O + 1-(5-Phosphoribosyl)-AMP -> 1-(5-Phosphoribosyl)-5-[(5-phosphoribosylamino)methylideneamino]imidazole-4-carboxamide | cytosol | 3.5.4.19 | 1169359.3.2882_5_4.peg | -
1-(5-phosphoribosyl)-5-[(5-phosphoribosylamino)methylideneamino)imidazole-4-carboxamide isomerase | 1-(5-Phosphoribosyl)-5-[(5-phosphoribosylamino)methylideneamino]imidazole-4-carboxamide <-> 5-[(5-phospho-1-deoxyribulos-1-ylamino)methylideneamino]-1-(5-phosphoribosyl)imidazole-4-carboxamide | cytosol | 5.3.1.16 | 1169359.3.2880_6.peg | -
Imidazole-glycerol-3-phosphate synthase | L-glutamine + 5-[(5-phospho-1-deoxyribulos-1-ylamino)methylideneamino]-1-(5-phosphoribosyl)imidazole-4-carboxamide -> 5-Amino-1-(5-Phospho-D-ribosyl)imidazole-4-carboxamide + D-erythro-1-(Imidazol-4-yl)glycerol 3-phosphate + L-glutamate + H+ | cytosol | 2.4.2.- | 1169359.3.2879_7.peg | -
imidazoleglycerol-phosphate dehydratase | D-erythro-1-(Imidazol-4-yl)glycerol 3-phosphate -> H2O + 3-(Imidazol-4-yl)-2-oxopropyl phosphate | cytosol | 4.2.1.19 | 1169359.3.2878_11_8.peg | -
Histidinol-phosphate aminotransferase (EC 2.6.1.9) | 2-Oxoglutarate + L-Histidinol phosphate <-> L-glutamate + 3-(Imidazol-4-yl)-2-oxopropyl phosphate | cytosol | 2.6.1.9 | 1169359.3.2877_9.peg | -
formimidoylglutamase | N-Formimidoyl-L-glutamate + H2O + H+ -> Formamide + L-glutamate | cytosol | 3.5.3.8 | WGE_RS20785 | -
histidinol-phosphatase | H2O + L-Histidinol phosphate -> L-Histidinol + phosphate | cytosol | 3.1.3.15 | 1169359.3.2878_11_8.peg | -
histidinol dehydrogenase | H2O + L-Histidinol + 2 NAD+ -> 3 H+ + L-histidine + 2 NADH | cytosol | 1.1.1.23 | 1169359.3.2876_15.peg | -
Histidine Decarboxylase | H+ + L-histidine -> CO2 + Histamine | cytosol | 4.1.1.22, 4.1.1.28 | WP_001005586.1 or WGE_RS21025 | -
L-histidinol:NAD+ oxidoreductase | L-Histidinol + NAD+ <-> H+ + L-Histidinal + NADH | cytosol | - | (WGE_RS08790 or WP_001446927.1) or (WP_001446927.1 or WGE_RS08790) | -
L-histidinal:NAD+ oxidoreductase | H2O + L-Histidinal + NAD+ -> 2 H+ + L-histidine + NADH | cytosol | - | (WGE_RS08790 or WP_001446927.1) or (WGE_RS08790 or WP_001446927.1) | -
Imidazole Acetaldeyde Dehydrogenase | H2O + imidazole-4-acetaldehyde + NAD+ -> 2 H+ + imidazol-4-ylacetate + NADH | cytosol | 1.2.1.3 | WP_000138633.1 or WP_000183980.1 or WP_000153502.1 | -
iad[c] amidohydrolase | H2O + Indole-3-acetamide -> indole-3-acetate + Ammonium | cytosol | 3.5.1.4 | WGE_RS17640 | -
N-Formyl-L-aspartate amidohydrolase | H2O + N-Formyl-L-aspartate <-> L-aspartate + Formate | cytosol | - | WGE_RS10110 | -

Genes: 1169359.3.2875_1.peg, WGE_RS20785, WP_001005586.1, WGE_RS21025, 1169359.3.2876_15.peg, WGE_RS08790, WP_001446927.1, 1169359.3.2878_11_8.peg, 1169359.3.2877_9.peg, 1169359.3.2879_7.peg, WP_000138633.1, WP_000183980.1, WP_000153502.1, WGE_RS17640, WGE_RS10110, 1169359.3.2882_5_4.peg, 1169359.3.2880_6.peg

Subsystem: Histidine metabolism